Reactions with no subsystem in Oceanithermus profundus DSM 14977 (part 2 of 2)
Subsystem of KBase model GCF_000183745.1, a genome-scale metabolic model of Oceanithermus profundus DSM 14977. It holds 190 reactions and 162 genes.

- Malonyl-acyl-carrierprotein- + 10-methyl-dodecanoyl-ACP -> CO2 + ACP + 12-methyl-3-oxo-tetra-decanoyl-ACP in the cytosol. 10-methyl-dodecanoyl-ACP:malonyl-[acyl-carrier-protein] C-acyltransferase (decarboxylating) (EC 2.3.1.0), encoded by OCEPR_RS06905 and OCEPR_RS06925.
- NADPH + H+ + 12-methyl-3-oxo-tetra-decanoyl-ACP <-> NADP + 12-methyl-3-hydroxy-tetra-decanoyl-ACP in the cytosol. 12-methyl-3-oxo-tetra-decanoyl-ACP:NADP+ oxidoreductase (EC 1.1.1.0), encoded by OCEPR_RS07940 and OCEPR_RS06915 and OCEPR_RS00075.
- 12-methyl-3-hydroxy-tetra-decanoyl-ACP -> H2O + 12-methyl-trans-tetra-dec-2-enoyl-ACP in the cytosol. 12-methyl-3-hydroxy-tetra-decanoyl-ACP hydro-lyase (EC 4.2.1.0), no gene assigned.
- NADH + H+ + 12-methyl-trans-tetra-dec-2-enoyl-ACP -> NAD + 12-methyl-tetra-decanoyl-ACP in the cytosol. 12-methyl-trans-tetra-dec-2-enoyl-ACP:NAD+ oxidoreductase (A-specific) (EC 1.3.1.0), encoded by OCEPR_RS10250.
- Malonyl-acyl-carrierprotein- + 12-methyl-tetra-decanoyl-ACP -> CO2 + ACP + 14-methyl-3-oxo-hexa-decanoyl-ACP in the cytosol. 12-methyl-tetra-decanoyl-ACP:malonyl-[acyl-carrier-protein] C-acyltransferase (decarboxylating) (EC 2.3.1.0), encoded by OCEPR_RS06905 and OCEPR_RS06925.
- NADPH + H+ + 14-methyl-3-oxo-hexa-decanoyl-ACP <-> NADP + 14-methyl-3-hydroxy-hexa-decanoyl-ACP in the cytosol. 14-methyl-3-oxo-hexa-decanoyl-ACP:NADP+ oxidoreductase (EC 1.1.1.0), encoded by OCEPR_RS07940 and OCEPR_RS06915 and OCEPR_RS00075.
- 14-methyl-3-hydroxy-hexa-decanoyl-ACP -> H2O + 14-methyl-trans-hexa-dec-2-enoyl-ACP in the cytosol. 14-methyl-3-hydroxy-hexa-decanoyl-ACP hydro-lyase (EC 4.2.1.0), no gene assigned.
- NADH + H+ + 14-methyl-trans-hexa-dec-2-enoyl-ACP -> NAD + 14-methyl-hexa-decanoyl-ACP in the cytosol. 14-methyl-trans-hexa-dec-2-enoyl-ACP:NAD+ oxidoreductase (A-specific) (EC 1.3.1.0), encoded by OCEPR_RS10250.
- 24 UDP-N-acetylglucosamine + Anteisoheptadecanoyllipoteichoic acid (n=24), linked, unsubstituted <-> 24 UDP + Anteisoheptadecanoyllipoteichoic acid (n=24), linked, N-acetyl-D-glucosamine in the cytosol. anteisoheptadecanoyl-lipoteichoic acid synthesis (n=24), linked, N-acetylglucosamine substituted (EC 2.7.8.-), encoded by OCEPR_RS03605.
- Citrate <-> Isocitrate in the cytosol. citrate hydroxymutase (EC 4.2.1.3), encoded by OCEPR_RS04570.
- -> DNA replication in the cytosol. DNA replication, encoded by OCEPR_RS11680 and OCEPR_RS02845 and OCEPR_RS05695 and OCEPR_RS04145 and OCEPR_RS00955 and OCEPR_RS11560 and OCEPR_RS01460 and OCEPR_RS04080 and OCEPR_RS00010 and OCEPR_RS10260 and OCEPR_RS10650 and OCEPR_RS10330 and OCEPR_RS06160 and OCEPR_RS04470 and OCEPR_RS09345 and OCEPR_RS10230 and OCEPR_RS04185 and OCEPR_RS00015.
- Isopentenyldiphosphate + all-trans-Heptaprenyl diphosphate -> PPi + H+ + Farnesylfarnesylgeraniol in the cytosol. rxn12008 (EC 2.5.1.-), encoded by OCEPR_RS08415 and OCEPR_RS11265.
- H2O + gly-asp-L <-> Glycine + L-Aspartate in the cytosol. aminopeptidase (EC 3.4.13.18), encoded by OCEPR_RS08105 or OCEPR_RS09295 or (OCEPR_RS08620 and OCEPR_RS05615) or OCEPR_RS06150 or OCEPR_RS06150.
- H2O + Gly-Phe <-> Glycine + L-Phenylalanine in the cytosol. Gly-Phe aminopeptidase (EC 3.4.11.2), encoded by OCEPR_RS08105 or OCEPR_RS09295 or (OCEPR_RS08620 and OCEPR_RS05615) or OCEPR_RS06150 or OCEPR_RS06150.
- H2O + L-alanylglycine <-> Glycine + L-Alanine in the cytosol. aminopeptidase (EC 3.4.13.18), encoded by OCEPR_RS08105 or OCEPR_RS09295 or (OCEPR_RS08620 and OCEPR_RS05615) or OCEPR_RS06150 or OCEPR_RS06150.
- H2O + Gly-Tyr <-> Glycine + L-Tyrosine in the cytosol. Gly-Try aminopeptidase (EC 3.4.11.2), encoded by OCEPR_RS08105 or OCEPR_RS09295 or (OCEPR_RS08620 and OCEPR_RS05615) or OCEPR_RS06150 or OCEPR_RS06150.
- H2O + Gly-Gln <-> Glycine + L-Glutamine in the cytosol. aminopeptidase (EC 3.4.13.18), encoded by OCEPR_RS08105 or OCEPR_RS09295 or (OCEPR_RS08620 and OCEPR_RS05615) or OCEPR_RS06150 or OCEPR_RS06150.
- H2O + Gly-Cys <-> Glycine + L-Cysteine in the cytosol. Gly-Cys aminopeptidase (EC 3.4.11.2), encoded by OCEPR_RS08105 or OCEPR_RS09295 or (OCEPR_RS08620 and OCEPR_RS05615) or OCEPR_RS06150 or OCEPR_RS06150.
- H2O + gly-glu-L <-> L-Glutamate + Glycine in the cytosol. methionyl aminopeptidase, encoded by OCEPR_RS08105 or OCEPR_RS09295 or (OCEPR_RS08620 and OCEPR_RS05615) or OCEPR_RS06150 or OCEPR_RS06150.
- ATP + L-Glutamate + 10-Formyltetrahydrofolate -> ADP + Phosphate + H+ + 10-Formyl-THF-L-glutamate in the cytosol. 10-Formyltetrahydrofolate:L-glutamate ligase (ADP-forming) (EC 6.3.2.12, 6.3.2.17), encoded by OCEPR_RS09460 and OCEPR_RS04395.
- H2O + ala-L-glu-L <-> L-Glutamate + L-Alanine in the cytosol. methionyl aminopeptidase, encoded by OCEPR_RS08105 or OCEPR_RS09295 or (OCEPR_RS08620 and OCEPR_RS05615) or OCEPR_RS06150 or OCEPR_RS06150.
- 2-Oxoglutarate + 4-Hydroxy-L-glutamate <-> L-Glutamate + 4-Hydroxy-2-oxoglutarate in the cytosol. 4-Hydroxy-L-glutamate:2-oxoglutarate aminotransferase (EC 2.6.1.23), encoded by OCEPR_RS01135 and OCEPR_RS10695.
- L-Glutamate + H+ + L-3-Cyanoalanine -> H2O + CO2 + gamma-Glutamyl-3-aminopropiononitrile in the cytosol. gamma-glutamyltranspeptidase family protein (EC 2.3.2.2), encoded by OCEPR_RS04745.
- H2O + ala-L-Thr-L <-> L-Alanine + L-Threonine in the cytosol. methionyl aminopeptidase, encoded by OCEPR_RS08105 or OCEPR_RS09295 or (OCEPR_RS08620 and OCEPR_RS05615) or OCEPR_RS06150 or OCEPR_RS06150.
- H2O + Ala-Gln <-> L-Alanine + L-Glutamine in the cytosol. aminopeptidase (EC 3.4.13.18), encoded by OCEPR_RS08105 or OCEPR_RS09295 or (OCEPR_RS08620 and OCEPR_RS05615) or OCEPR_RS06150 or OCEPR_RS06150.
- H2O + ala-L-asp-L <-> L-Alanine + L-Aspartate in the cytosol. aminopeptidase (EC 3.4.13.18), encoded by OCEPR_RS08105 or OCEPR_RS09295 or (OCEPR_RS08620 and OCEPR_RS05615) or OCEPR_RS06150 or OCEPR_RS06150.
- H2O + Ala-His <-> L-Alanine + L-Histidine in the cytosol. aminopeptidase (EC 3.4.13.18), encoded by OCEPR_RS08105 or OCEPR_RS09295 or (OCEPR_RS08620 and OCEPR_RS05615) or OCEPR_RS06150 or OCEPR_RS06150.
- H2O + H+ + met-L-ala-L <-> L-Alanine + L-Methionine in the cytosol. methionyl aminopeptidase, encoded by OCEPR_RS08105 or OCEPR_RS09295 or (OCEPR_RS08620 and OCEPR_RS05615) or OCEPR_RS06150 or OCEPR_RS06150.
- H2O + Gly-Met <-> Glycine + L-Methionine in the cytosol. aminopeptidase (EC 3.4.13.18), encoded by OCEPR_RS08105 or OCEPR_RS09295 or (OCEPR_RS08620 and OCEPR_RS05615) or OCEPR_RS06150 or OCEPR_RS06150.
- H2O + Gly-Leu <-> Glycine + L-Leucine in the cytosol. Gly-Leu aminopeptidase (EC 3.4.11.2), encoded by OCEPR_RS08105 or OCEPR_RS09295 or (OCEPR_RS08620 and OCEPR_RS05615) or OCEPR_RS06150 or OCEPR_RS06150.
- H2O + gly-asn-L <-> Glycine + L-Asparagine in the cytosol. methionyl aminopeptidase, encoded by OCEPR_RS08105 or OCEPR_RS09295 or (OCEPR_RS08620 and OCEPR_RS05615) or OCEPR_RS06150 or OCEPR_RS06150.
- 24 UDP-N-acetylglucosamine + Palmitoyllipoteichoic acid (n=24), linked, unsubstituted <-> 24 UDP + Palmitoyllipoteichoic acid (n=24), linked, N-acetyl-D-glucosamine in the cytosol. palmitoyl-lipoteichoic acid synthesis (n=24), linked, N-acetylglucosamine substituted (EC 2.7.8.-), encoded by OCEPR_RS03605.
- H2O + gly-pro-L -> Glycine + L-Proline in the cytosol. methionyl aminopeptidase, encoded by OCEPR_RS08105 or OCEPR_RS09295 or (OCEPR_RS08620 and OCEPR_RS05615) or OCEPR_RS06150 or OCEPR_RS06150.
- O2 + 2 2-Methylbutyryl-CoA -> 2 H2O + 2 Tiglyl-CoA in the cytosol. (S)-2-methylbutanoyl-CoA:oxygen 2,3-oxidoreductase (EC 1.3.99.2), encoded by OCEPR_RS04700 and OCEPR_RS08685 and OCEPR_RS10440 and OCEPR_RS03780.
- ATP + CoA + fa4 -> PPi + AMP + fa4coa in the cytosol. FACOAL150(anteiso) (EC 6.2.1.3), encoded by OCEPR_RS04685 and OCEPR_RS04680 and OCEPR_RS06130 and OCEPR_RS11055.
- CO2 + Acetyl-CoA + H+ + Reducedferredoxin <-> CoA + Pyruvate + Oxidizedferredoxin in the cytosol. pyruvate ferredoxin oxidoreductase (EC 1.2.7.1), encoded by OCEPR_RS05335.
- TPP + ALCTT <-> Pyruvate + 2-Hydroxyethyl-ThPP in the cytosol. 2-Acetolactate pyruvate-lyase (carboxylating) (EC 2.2.1.6), encoded by OCEPR_RS04035 and OCEPR_RS04030.
- 2-Oxobutyrate + 2-Hydroxyethyl-ThPP <-> TPP + 2-Aceto-2-hydroxybutanoate in the cytosol. (S)-2-Aceto-2-hydroxybutanoate pyruvate-lyase (carboxylating) (EC 2.2.1.6), encoded by OCEPR_RS04035 and OCEPR_RS04030.
- 24 UDP-N-acetylglucosamine + Anteisopentadecanoyllipoteichoic acid (n=24), linked, unsubstituted <-> 24 UDP + Anteisopentadecanoyllipoteichoic acid (n=24), linked, N-acetyl-D-glucosamine in the cytosol. anteisopentadecanoyl-lipoteichoic acid synthesis (n=24), linked, N-acetylglucosamine substituted (EC 2.7.8.-), encoded by OCEPR_RS03605.
- ATP + H2CO3 + AIR -> ADP + Phosphate + H+ + 5'-Phosphoribosyl-4-carboxy-5-aminoimidazole in the cytosol. NCAIR synthetase and NCAIR mutase, encoded by OCEPR_RS03460.
- NADH + H+ + 14-methyl-trans-pentadec-2-enoyl-ACP -> NAD + 14-methyl-pentadecanoyl-ACP in the cytosol. 14-methyl-trans-pentadec-2-enoyl-ACP:NAD+ oxidoreductase (A-specific) (EC 1.3.1.0), encoded by OCEPR_RS10250.
- Acetyl-CoA + Carboxybiotin-carboxyl-carrier protein -> Malonyl-CoA + Holo-[carboxylase] in the cytosol. Acetyl-CoA:carbon-dioxide ligase (ADP-forming) (EC 6.4.1.2), encoded by OCEPR_RS02275 and OCEPR_RS02280 and OCEPR_RS08710.
- NADH + H+ + 10-methyl-trans-undec-2-enoyl-ACP -> NAD + 10-methyl-undecanoyl-ACP in the cytosol. 10-methyl-trans-undec-2-enoyl-ACP:NAD+ oxidoreductase (A-specific) (EC 1.3.1.0), encoded by OCEPR_RS10250.
- Malonyl-acyl-carrierprotein- + 10-methyl-undecanoyl-ACP -> CO2 + ACP + 12-methyl-3-oxo-tridecanoyl-ACP in the cytosol. 10-methyl-undecanoyl-ACP:malonyl-[acyl-carrier-protein] C-acyltransferase (decarboxylating) (EC 2.3.1.0), encoded by OCEPR_RS06905 and OCEPR_RS06925.
- NADPH + H+ + 12-methyl-3-oxo-tridecanoyl-ACP <-> NADP + 12-methyl-3-hydroxy-tridecanoyl-ACP in the cytosol. 12-methyl-3-oxo-tridecanoyl-ACP:NADP+ oxidoreductase (EC 1.1.1.0), encoded by OCEPR_RS07940 and OCEPR_RS00075 and OCEPR_RS06915.
- NADH + H+ + 6-methyl-trans-hept-2-enoyl-ACP -> NAD + 6-methyl-heptanoyl-ACP in the cytosol. 6-methyl-trans-hept-2-enoyl-ACP:NAD+ oxidoreductase (A-specific) (EC 1.3.1.0), encoded by OCEPR_RS10250.
- Malonyl-acyl-carrierprotein- + 6-methyl-heptanoyl-ACP -> CO2 + ACP + 8-methyl-3-oxo-nonanoyl-ACP in the cytosol. 6-methyl-heptanoyl-ACP:malonyl-[acyl-carrier-protein] C-acyltransferase (decarboxylating) (EC 2.3.1.0), encoded by OCEPR_RS06905 and OCEPR_RS06925.
- NADPH + H+ + 8-methyl-3-oxo-nonanoyl-ACP <-> NADP + 8-methyl-3-hydroxy-nonanoyl-ACP in the cytosol. 8-methyl-3-oxo-nonanoyl-ACP:NADP+ oxidoreductase (EC 1.1.1.0), encoded by OCEPR_RS07940 and OCEPR_RS00075 and OCEPR_RS06915.
- H+ + dATP + GMP <-> GDP + dADP in the cytosol. guanylate kinase (GMP:dATP), encoded by OCEPR_RS07515.
- -> RNA transcription in the cytosol. RNA transcription, encoded by OCEPR_RS04515 and OCEPR_RS06480 and OCEPR_RS09080 and OCEPR_RS06845 and OCEPR_RS03150 and OCEPR_RS08075 and OCEPR_RS06745 and OCEPR_RS03155 and OCEPR_RS09305.
- O2 + 4 H+ + 4 Cytochrome c2+ <-> 2 H2O + 4 Cytochrome c3+ in the cytosol. Ferrocytochrome-c:oxygen oxidoreductase (EC 1.7.2.1, 1.9.3.1), encoded by (OCEPR_RS02440 and OCEPR_RS12360 and OCEPR_RS02445) or OCEPR_RS02435 or OCEPR_RS02435.
- H2O + NAD + Aminoacetaldehyde -> NADH + Glycine + 2 H+ in the cytosol. aldehyde dehydrogenase (aminoacetaldehyde, NAD), encoded by OCEPR_RS09970.
- H2O + Ala-Leu -> L-Alanine + L-Leucine in the cytosol. aminopeptidase (EC 3.4.13.18), encoded by OCEPR_RS08105 or OCEPR_RS09295 or (OCEPR_RS08620 and OCEPR_RS05615) or OCEPR_RS06150 or OCEPR_RS06150.
- ATP + CoA + fa12 -> PPi + AMP + fa12coa in the cytosol. FACOAL170(anteiso) (EC 6.2.1.3), encoded by OCEPR_RS04680 and OCEPR_RS06130 and OCEPR_RS11055 and OCEPR_RS04685.
- -> Protein biosynthesis in the cytosol. Protein biosynthesis, encoded by OCEPR_RS06900 and OCEPR_RS05905 and OCEPR_RS08220 and OCEPR_RS04530 and OCEPR_RS08205 and OCEPR_RS05820 and OCEPR_RS08235 and OCEPR_RS08120 and OCEPR_RS02350 and OCEPR_RS03870 and OCEPR_RS08505 and OCEPR_RS08130 and OCEPR_RS03865 and OCEPR_RS04520 and OCEPR_RS07855 and OCEPR_RS08195 and OCEPR_RS06790 and OCEPR_RS03240 and OCEPR_RS10120 and OCEPR_RS03825 and OCEPR_RS08150 and OCEPR_RS05815 and OCEPR_RS06205 and OCEPR_RS10125 and OCEPR_RS06740 and OCEPR_RS08240 and OCEPR_RS05515 and OCEPR_RS00960 and OCEPR_RS08090 and OCEPR_RS07805 and OCEPR_RS08165 and OCEPR_RS08095 and OCEPR_RS09205 and OCEPR_RS04875 and OCEPR_RS08135 and OCEPR_RS00950 and OCEPR_RS05665 and OCEPR_RS03145 and OCEPR_RS06760 and OCEPR_RS03250 and OCEPR_RS08175 and OCEPR_RS08080 and OCEPR_RS08190 and OCEPR_RS02690 and OCEPR_RS08155 and OCEPR_RS08125 and OCEPR_RS08085 and OCEPR_RS08210 and OCEPR_RS08170 and OCEPR_RS08070 and OCEPR_RS05435 and OCEPR_RS08215 and OCEPR_RS03140 and OCEPR_RS08145 and OCEPR_RS05125 and OCEPR_RS05260 and OCEPR_RS05130 and OCEPR_RS05775 and OCEPR_RS02695 and OCEPR_RS00965 and OCEPR_RS05620 and OCEPR_RS08200 and OCEPR_RS00490 and OCEPR_RS07800 and OCEPR_RS08160 and OCEPR_RS10720 and OCEPR_RS08180 and OCEPR_RS08185 and OCEPR_RS03115 and OCEPR_RS08140 and OCEPR_RS05670 and OCEPR_RS03135 and OCEPR_RS06720 and OCEPR_RS10955 and OCEPR_RS04095.
- ATP + D-Fructose <-> ADP + H+ + D-fructose-6-phosphate in the cytosol. ATP:D-fructose 6-phosphotransferase (EC 2.7.1.1, 2.7.1.4), encoded by OCEPR_RS02525.
- D-mannose-6-phosphate <-> D-fructose-6-phosphate in the cytosol. D-mannose-6-phosphate aldose-ketose-isomerase (EC 5.3.1.8), encoded by OCEPR_RS05200 and OCEPR_RS10930 and OCEPR_RS07935.
- D-glucose-6-phosphate <-> D-fructose-6-phosphate in the cytosol. D-glucose-6-phosphate aldose-ketose-isomerase (EC 5.3.1.9), encoded by OCEPR_RS00700.
- ALCTT <-> 2-Oxo-3-hydroxyisovalerate in the cytosol. 2-Acetolactate methylmutase (EC 5.4.99.3), encoded by OCEPR_RS04040.
- hexadecanoyl-acp + Malonyl-acyl-carrierprotein- -> CO2 + ACP + 3-Oxooctodecanoyl-ACP in the cytosol. 3-Oxooctodecanoyl-ACP:malonyl-[acyl-carrier-protein] C-acyltransferase (decarboxylating) (EC 2.3.1.0), encoded by OCEPR_RS06905 and OCEPR_RS06925.
- NADPH + H+ + 3-Oxooctodecanoyl-ACP <-> NADP + 3-Hydroxyoctodecanoyl-ACP in the cytosol. 3-Hydroxyoctodecanoyl-ACP:NADP+ oxidoreductase (EC 1.1.1.0), encoded by OCEPR_RS07940 and OCEPR_RS00075 and OCEPR_RS06915.
- 24 UDP-N-acetylglucosamine + Isopentadecanoyllipoteichoic acid (n=24), linked, unsubstituted <-> 24 UDP + Isopentadecanoyllipoteichoic acid (n=24), linked, N-acetyl-D-glucosamine in the cytosol. isopentadecanoyl-lipoteichoic acid synthesis (n=24), linked, N-acetylglucosamine substituted (EC 2.7.8.-), encoded by OCEPR_RS03605.
- H2O + 5-Hydroxyisourate -> CO2 + H+ + (R)-Allantoin in the cytosol. rxn04132, no gene assigned.
- 24 UDP-N-acetylglucosamine + Isoheptadecanoyllipoteichoic acid (n=24), linked, unsubstituted <-> 24 UDP + Isoheptadecanoyllipoteichoic acid (n=24), linked, N-acetyl-D-glucosamine in the cytosol. isoheptadecanoyl-lipoteichoic acid synthesis (n=24), linked, N-acetylglucosamine substituted (EC 2.7.8.-), encoded by OCEPR_RS03605.
- ATP + CoA + fa1 -> PPi + AMP + fa1coa in the cytosol. FACOAL140(ISO) (EC 6.2.1.3), encoded by OCEPR_RS04680 and OCEPR_RS06130 and OCEPR_RS11055 and OCEPR_RS04685.
- NADH + H+ + 4-methyl-trans-pent-2-enoyl-ACP -> NAD + 4-methyl-pentanoyl-ACP in the cytosol. 4-methyl-trans-pent-2-enoyl-ACP:NAD+ oxidoreductase (A-specific) (EC 1.3.1.0), encoded by OCEPR_RS10250.
- Malonyl-acyl-carrierprotein- + 4-methyl-pentanoyl-ACP -> CO2 + ACP + 6-methyl-3-oxo-heptanoyl-ACP in the cytosol. 4-methyl-pentanoyl-ACP:malonyl-[acyl-carrier-protein] C-acyltransferase (decarboxylating) (EC 2.3.1.0), encoded by OCEPR_RS06905 and OCEPR_RS06925.
- NADPH + H+ + 6-methyl-3-oxo-heptanoyl-ACP <-> NADP + 6-methyl-3-hydroxy-heptanoyl-ACP in the cytosol. 6-methyl-3-oxo-heptanoyl-ACP:NADP+ oxidoreductase (EC 1.1.1.0), encoded by OCEPR_RS07940 and OCEPR_RS06915 and OCEPR_RS00075.
- NADH + H+ + 12-methyl-trans-tridec-2-enoyl-ACP -> NAD + 12-methyl-tridecanoyl-ACP in the cytosol. 12-methyl-trans-tridec-2-enoyl-ACP:NAD+ oxidoreductase (A-specific) (EC 1.3.1.0), encoded by OCEPR_RS10250.
- Malonyl-acyl-carrierprotein- + 12-methyl-tridecanoyl-ACP -> CO2 + ACP + 14-methyl-3-oxo-pentadecanoyl-ACP in the cytosol. 12-methyl-tridecanoyl-ACP:malonyl-[acyl-carrier-protein] C-acyltransferase (decarboxylating) (EC 2.3.1.0), encoded by OCEPR_RS06905 and OCEPR_RS06925.
- NADPH + H+ + 14-methyl-3-oxo-pentadecanoyl-ACP <-> NADP + 14-methyl-3-hydroxy-pentadecanoyl-ACP in the cytosol. 14-methyl-3-oxo-pentadecanoyl-ACP:NADP+ oxidoreductase (EC 1.1.1.0), encoded by OCEPR_RS07940 and OCEPR_RS00075 and OCEPR_RS06915.
- H+ + Glycerol-3-phosphate + Palmitoyl-CoA -> CoA + 1-hexadecanoyl-sn-glycerol 3-phosphate in the cytosol. glycerol-3-phosphate: acyl-coa acyltransferase (16:0) (EC 2.3.1.15), encoded by OCEPR_RS03795 and OCEPR_RS09590 and OCEPR_RS07700.
- Palmitoyl-CoA + 1-hexadecanoyl-sn-glycerol 3-phosphate -> CoA + 1,2-dihexadecanoyl-sn-glycerol 3-phosphate in the cytosol. palmitoyl-1-acylglycerol-3-phosphate O-acyltransferase (EC 2.3.1.51), encoded by OCEPR_RS02850.
- 4a-Hydroxytetrahydrobiopterin <-> H2O + Dihydrobiopterin in the cytosol. 4a-hydroxytetrahydrobiopterin hydro-lyase (EC 4.2.1.96), encoded by OCEPR_RS03875.
- ATP + CoA + fa11 -> PPi + AMP + fa11coa in the cytosol. FACOAL170(ISO) (EC 6.2.1.3), encoded by OCEPR_RS04685 and OCEPR_RS04680 and OCEPR_RS06130 and OCEPR_RS11055.
- 24 UDP-N-acetylglucosamine + Stearoyllipoteichoic acid (n=24), linked, unsubstituted <-> 24 UDP + Stearoyllipoteichoic acid (n=24), linked, N-acetyl-D-glucosamine in the cytosol. stearoyl-lipoteichoic acid synthesis (n=24), linked, N-acetylglucosamine substituted (EC 2.7.8.-), encoded by OCEPR_RS03605.
- ATP + CoA + fa3 -> PPi + AMP + fa3coa in the cytosol. FACOAL150(ISO) (EC 6.2.1.3), encoded by OCEPR_RS04685 and OCEPR_RS04680 and OCEPR_RS06130 and OCEPR_RS11055.
- NAD + Dihydrolipoamide <-> NADH + H+ + Lipoamide in the cytosol. Dihydrolipoamide:NAD+ oxidoreductase (EC 1.8.1.4), encoded by OCEPR_RS08845.
- 24 UDP-N-acetylglucosamine + Isohexadecanoyllipoteichoic acid (n=24), linked, unsubstituted <-> 24 UDP + Isohexadecanoyllipoteichoic acid (n=24), linked, N-acetyl-D-glucosamine in the cytosol. isohexadecanoyl-lipoteichoic acid synthesis (n=24), linked, N-acetylglucosamine substituted (EC 2.7.8.-), encoded by OCEPR_RS03605.
- NADH + H+ + 8-methyl-trans-non-2-enoyl-ACP -> NAD + 8-methyl-nonanoyl-ACP in the cytosol. 8-methyl-trans-non-2-enoyl-ACP:NAD+ oxidoreductase (A-specific) (EC 1.3.1.0), encoded by OCEPR_RS10250.
- Malonyl-acyl-carrierprotein- + 8-methyl-nonanoyl-ACP -> CO2 + ACP + 10-methyl-3-oxo-undecanoyl-ACP in the cytosol. 8-methyl-nonanoyl-ACP:malonyl-[acyl-carrier-protein] C-acyltransferase (decarboxylating) (EC 2.3.1.0), encoded by OCEPR_RS06905 and OCEPR_RS06925.
- NADPH + H+ + 10-methyl-3-oxo-undecanoyl-ACP <-> NADP + 10-methyl-3-hydroxy-undecanoyl-ACP in the cytosol. 10-methyl-3-oxo-undecanoyl-ACP:NADP+ oxidoreductase (EC 1.1.1.0), encoded by OCEPR_RS07940 and OCEPR_RS00075 and OCEPR_RS06915.
- Phosphate + Glycogen <-> Glucose-1-phosphate + glycogen(n-1) in the cytosol. 1,4-alpha-glucan-branching enzyme, encoded by OCEPR_RS04765.
- H2O + 5-Hydroxyisourate -> CO2 + H+ + Allantoin in the cytosol. rxn04133, no gene assigned.
- H2O2 + trdrd -> 2 H2O + trdox in the cytosol. hydrogen peroxide reductase (thioredoxin) (EC 1.11.1.-), encoded by OCEPR_RS09595.
- 24 UDP-N-acetylglucosamine + Myristoyllipoteichoic acid (n=24), linked, unsubstituted <-> 24 UDP + Myristoyllipoteichoic acid (n=24), linked, N-acetyl-D-glucosamine in the cytosol. myristoyl-lipoteichoic acid synthesis (n=24), linked, N-acetylglucosamine substituted (EC 2.7.8.-), encoded by OCEPR_RS03605.
- NADH + H+ + trans-Octodec-2-enoyl-ACP -> NAD + Octodecanoyl-ACP in the cytosol. trans-Octodec-2-enoyl-ACP:NAD+ oxidoreductase (A-specific) (EC 1.3.1.0), encoded by OCEPR_RS10250.
- O2 + 2 Isobutyryl-CoA -> 2 H2O + 2 Methacrylyl-CoA in the cytosol. 2-Methylpropanoyl-CoA:oxygen 2,3-oxidoreductase (EC 1.3.99.2), encoded by OCEPR_RS04700 and OCEPR_RS08685 and OCEPR_RS10440 and OCEPR_RS03780.
- 24 UDP-N-acetylglucosamine + Isotetradecanoyllipoteichoic acid (n=24), linked, unsubstituted <-> 24 UDP + Isotetradecanoyllipoteichoic acid (n=24), linked, N-acetyl-D-glucosamine in the cytosol. isotetradecanoyl-lipoteichoic acid synthesis (n=24), linked, N-acetylglucosamine substituted (EC 2.7.8.-), encoded by OCEPR_RS03605.
- H+ + Oxaloglutarate -> CO2 + 2-Oxoadipate in the cytosol. (1R,2S)-1-hydroxybutane-1,2,4-tricarboxylate:NAD+ oxidoreductase (decarboxylating) (EC 1.1.1.87), encoded by OCEPR_RS07005.
- H2O + Adenosine 3-5-bisphosphate -> Phosphate + AMP in the cytosol. Adenosine 3',5'-bisphosphate 3'-phosphohydrolase (EC 3.1.3.7), no gene assigned.
- 2-Oxoglutarate + H+ + Isochorismate -> CO2 + Pyruvate + SHCHC in the cytosol. menaquinone biosynthesis protein-related (EC 2.5.1.64, 4.1.1.71, 4.1.3.-), no gene assigned.
- O2 + 2-Octaprenyl-6-methoxyphenol -> H2O + 2-Octaprenyl-6-methoxy-1,4-benzoquinone in the cytosol. 2-octaprenyl-6-methoxyphenol hydroxylase, no gene assigned.
- O2 + 2 2-Octaprenylphenol -> 2 2-Octaprenyl-6-hydroxyphenol in the cytosol. 2-octaprenylphenol hydroxylase, no gene assigned.
- 2 Phosphatidylglycerol dioctadecanoyl -> Glycerol + Stearoylcardiolipin (B. subtilis) in the cytosol. stearoyl-cardiolipin synthase, no gene assigned.
- H+ + 5-Methylthioadenosine + L-Homoserine -> H2O + S-Adenosyl-L-methionine in the cytosol. S-Adenosyl-L-methionine hydrolase (EC 3.3.1.2), no gene assigned.
- NAD + 4-Hydroxy-benzylalcohol -> NADH + H+ + p-Hydroxybenzaldehyde in the cytosol. 4-hydroxy-benzyl-alcohol dehydrogenase, no gene assigned.